Cardiolipin Biosynthesis CL(i-13:0/i-24:0/i-19:0/i-16:0) (SMP0060750, PW061700)

Organism: Homo sapiens
Category: Disease

Summary
Cardiolipin (CL) is an important component of the inner mitochondrial membrane where it constitutes about 20% of the total lipid composition. It is essential for the optimal function of numerous enzymes that are involved in mitochondrial energy metabolism. (Wikipedia) Cardiolipin biosynthesis occurs mainly in the mitochondria, but there also exists an alternative synthesis route for CDP-diacylglycerol that takes place in the endoplasmic reticulum. This second route may supplement this pathway. All membrane-localized enzymes are coloured dark green in the image. First, dihydroxyacetone phosphate (or glycerone phosphate) from glycolysis is used by the cytosolic enzyme glycerol-3-phosphate dehydrogenase [NAD(+)] to synthesize sn-glycerol 3-phosphate. Second, the mitochondrial outer membrane enzyme glycerol-3-phosphate acyltransferase esterifies an acyl-group to the sn-1 position of sn-glycerol 3-phosphate to form 1-acyl-sn-glycerol 3-phosphate (lysophosphatidic acid or LPA). Third, the enzyme 1-acyl-sn-glycerol-3-phosphate acyltransferase converts LPA into phosphatidic acid (PA or 1,2-diacyl-sn-glycerol 3-phosphate) by esterifying an acyl-group to the sn-2 position of the glycerol backbone. PA is then transferred to the inner mitochondrial membrane to continue cardiolipin synthesis. Fourth, magnesium-dependent phosphatidate cytidylyltransferase catalyzes the conversion of PA into CDP-diacylglycerol. Fifth, CDP-diacylglycerol--glycerol-3-phosphate 3-phosphatidyltransferase synthesizes phosphatidylglycerophosphate (PGP). Sixth, phosphatidylglycerophosphatase and protein-tyrosine phosphatase dephosphorylates PGP to form phosphatidylglycerol (PG). Last, cardiolipin synthase catalyzes the synthesis of cardiolipin by transferring a phosphatidyl group from a second CDP-diacylglycerol to PG. It requires a divalent metal cation cofactor. Newly synthesized cardiolipins undergo remodeling, a process carried out by the enzyme tafazzin. A mutated tafazzin gene disrupts this post-synthetic remodeling and causes Barth syndrome (BTHS), an X-linked human disease (PMID: 16973164). BTHS patients seem to lack acyl specificity and consequently, many potential cardiolipin species can exist (PMID: 16226238).

Reactions and transport
1. NADH + Dihydroxyacetone phosphate + Hydrogen Ion => NAD + Glycerol 3-phosphate; enzyme: Glycerol-3-phosphate dehydrogenase [NAD(+)], cytoplasmic (GPD1)
2. Isotridecanoyl-CoA + Glycerol 3-phosphate => Coenzyme A + LPA(i-13:0/0:0); enzyme: Glycerol-3-phosphate acyltransferase 1, mitochondrial (GPAM)
3. Isotetracosanoyl-CoA + LPA(i-13:0/0:0) => Coenzyme A + PA(i-13:0/i-24:0); enzyme: 1-acyl-sn-glycerol-3-phosphate acyltransferase epsilon (AGPAT5)
4. Cytidine triphosphate + PA(i-13:0/i-24:0) => CDP-DG(i-13:0/i-24:0) + Pyrophosphate; enzyme: Phosphatidate cytidylyltransferase 2 (CDS2); EC 2.7.7.41
5. CDP-DG(i-13:0/i-24:0) + Glycerol 3-phosphate => Cytidine monophosphate + PGP(i-13:0/i-24:0); enzyme: CDP-diacylglycerol--glycerol-3-phosphate 3-phosphatidyltransferase, mitochondrial (PGS1); EC 2.7.8.5
6. Water + PGP(i-13:0/i-24:0) => PG(i-13:0/i-24:0) + Phosphate; enzyme: Phosphatidylglycerophosphatase and protein-tyrosine phosphatase 1 (PTPMT1)
7. CDP-DG(i-19:0/i-16:0) + PG(i-13:0/i-24:0) => Cytidine monophosphate + CL(i-13:0/i-24:0/i-19:0/i-16:0); enzyme: Cardiolipin synthase (CRLS1)

Linked pathways
Glycolysis via Dihydroxyacetone phosphate

Proteins
Phosphatidate cytidylyltransferase 2 (CDS2, O95674); Cardiolipin synthase (CRLS1, Q9UJA2); CDP-diacylglycerol--glycerol-3-phosphate 3-phosphatidyltransferase, mitochondrial (PGS1, Q32NB8); Glycerol-3-phosphate acyltransferase 1, mitochondrial (GPAM, Q9HCL2); Glycerol-3-phosphate dehydrogenase [NAD(+)], cytoplasmic (GPD1, P21695); Phosphatidylglycerophosphatase and protein-tyrosine phosphatase 1 (PTPMT1, Q8WUK0); 1-acyl-sn-glycerol-3-phosphate acyltransferase epsilon (AGPAT5, Q9NUQ2)

Metabolites
CDP-DG(i-13:0/i-24:0); CDP-DG(i-19:0/i-16:0); CL(i-13:0/i-24:0/i-19:0/i-16:0); Coenzyme A; Cytidine monophosphate; Cytidine triphosphate; Dihydroxyacetone phosphate; Glycerol 3-phosphate; Hydrogen Ion; Isotetracosanoyl-CoA; Isotridecanoyl-CoA; LPA(i-13:0/0:0); NAD; NADH; PA(i-13:0/i-24:0); PG(i-13:0/i-24:0); PGP(i-13:0/i-24:0); Phosphate; Pyrophosphate; Water

References
PMID 16678169, PMID 21173190, PMID 22409430, PMID 18238778, PMID 16460752, PMID 24549054, PMID 7772607, PMID 14702039, PMID 17974005